AGORA2 Escherichia coli O157 H7 str EC1212: Lysine metabolism
Organism: Escherichia coli O157 H7 str EC1212
15 reactions and 12 genes.

1. 4-hydroxy-tetrahydrodipicolinate synthase (4HTHDS)
   L-Aspartate 4-semialdehyde + Pyruvate <-> 4-hydroxy-tetrahydrodipicolinate + H2O + H+  (cytosol)
   Genes: 941435.3.3784.peg

2. 4-hydroxy-tetrahydrodipicolinate reductase (4HTHDR)
   4-hydroxy-tetrahydrodipicolinate + H+ + NADH <-> H2O + NAD+ + 2,3,4,5-Tetrahydrodipicolinate  (cytosol)
   Genes: 941435.3.1864.peg

3. tetrahydrodipicolinate succinylase (THDPS), EC 2.3.1.117
   H2O + Succinyl-CoA + 2,3,4,5-Tetrahydrodipicolinate -> CoA + N-Succinyl-2-L-amino-6-oxoheptanedioate  (cytosol)
   Genes: 941435.3.1723.peg

4. succinyldiaminopimelate transaminase (SDPTA), EC 2.6.1.17
   2-Oxoglutarate + N-Succinyl-LL-2,6-diaminoheptanedioate <-> L-glutamate + N-Succinyl-2-L-amino-6-oxoheptanedioate  (cytosol)
   Genes: 941435.3.3088_8.peg

5. 5-aminopentanoate:2-oxoglutarate aminotransferase (APTNAT), EC 2.6.1.48
   5-Aminopentanoate + 2-Oxoglutarate <-> L-glutamate + 5-Oxopentanoate  (cytosol)

6. glutarate-semialdehyde:NAD+ oxidoreductase (OXPTNDH), EC 1.2.1.20
   H2O + NAD+ + 5-Oxopentanoate <-> Glutarate + 2 H+ + NADH  (cytosol)

7. glutaryl-CoA synthetase (GLCOAS), EC 6.2.1.6
   ATP + CoA + Glutarate -> ADP + glutaryl-CoA(5-) + phosphate  (cytosol)

8. N-acetyl-L,L-diaminopimelate deacetylase (DAPDA), EC 3.5.1.47
   H2O + N6-Acetyl-LL-2,6-diaminoheptanedioate <-> LL-2,6-Diaminoheptanedioate + Acetate  (cytosol)
   Genes: 941435.3.2534_17.peg

9. diaminopimelate epimerase (DAPE), EC 5.1.1.7
   LL-2,6-Diaminoheptanedioate <-> meso-2,6-Diaminoheptanedioate  (cytosol)
   Genes: ECOD_RS13410

10. diaminopimelate decarboxylase (DAPDC), EC 4.1.1.20
   meso-2,6-Diaminoheptanedioate + H+ -> CO2 + L-lysine  (cytosol)
   Genes: 941435.3.1185_21.peg or 941435.3.2518_22.peg

11. Lysine 2,3-aminomutase (EC 5.4.3.2) (LYSAM)
   L-lysine <-> (3S)-3,6-Diaminohexanoate  (cytosol)
   Genes: ECOD_RS15245

12. lysine decarboxylase (LYSDC), EC 4.1.1.18
   H+ + L-lysine -> 1,5-Diaminopentane + CO2  (cytosol)
   Genes: ECOD_RS15170 or ECOD_RS17235

13. Cadaverine aminotranferase (DAPAT)
   1,5-Diaminopentane + 2-Oxoglutarate -> L-glutamate + H2O + H+ + Piperideine  (cytosol)

14. Piperideine dehydrogenase (PPRDNDH), EC 1.5.1
   2 H2O + NAD+ + Piperideine -> 5-Aminopentanoate + H+ + NADH  (cytosol)

15. succinyl-diaminopimelate desuccinylase (SDPDS), EC 3.5.1.18
   H2O + N-Succinyl-LL-2,6-diaminoheptanedioate -> LL-2,6-Diaminoheptanedioate + Succinate  (cytosol)
   Genes: 941435.3.3777.peg